A KEGG organism pathway
Organism: Polistes canadensis (Eukaryotes > Animals > Insects > Hymenoptera) (part 5 of 9)
Derived from the reference map by orthology, which does not show that the pathway is active here.

[Reaction sequence 72 (genes listed for only part of it)]
2. 1-Phosphatidyl-1D-myo-inositol 4-phosphate <=> 1-Phosphatidyl-D-myo-inositol 4,5-bisphosphate. ATP + 1-Phosphatidyl-1D-myo-inositol 4-phosphate <=> ADP + 1-Phosphatidyl-D-myo-inositol 4,5-bisphosphate (R03469, EC 2.7.1.68). Catalysed by 1-phosphatidylinositol-4-phosphate 5-kinase: PIP5K59B (106783643).
3. 1-Phosphatidyl-D-myo-inositol 4,5-bisphosphate <=> D-myo-Inositol 1,4,5-trisphosphate. 1-Phosphatidyl-D-myo-inositol 4,5-bisphosphate + H2O <=> D-myo-Inositol 1,4,5-trisphosphate + 1,2-Diacyl-sn-glycerol (R03435, EC 3.1.4.11). Catalysed by phosphatidylinositol phospholipase C, gamma-1: sl (106786441); phosphatidylinositol phospholipase C, beta: 106788082, Plc21C (106788447); phosphatidylinositol phospholipase C, epsilon: 106789771.
4. D-myo-Inositol 1,4,5-trisphosphate <=> 1D-myo-Inositol 1,3,4,5-tetrakisphosphate. Reaction R03433. No gene is listed for this step.

[Reaction sequence 73 (genes listed for only part of it)]
1. 1D-myo-Inositol 1,3,4,5-tetrakisphosphate <=> 1D-myo-Inositol 1,3,4-trisphosphate. 1D-myo-Inositol 1,3,4,5-tetrakisphosphate + H2O <=> 1D-myo-Inositol 1,3,4-trisphosphate + Orthophosphate (R03430, EC 3.1.3.56). Catalysed by inositol polyphosphate 5-phosphatase INPP5A: 5PtaseI (106785302); inositol polyphosphate 5-phosphatase INPP5J/K: 106784964.
2. 1D-myo-Inositol 1,3,4-trisphosphate <=> D-myo-Inositol 3,4-bisphosphate. 1D-myo-Inositol 1,3,4-trisphosphate + H2O <=> D-myo-Inositol 3,4-bisphosphate + Orthophosphate (R03427, EC 3.1.3.57). Catalysed by inositol polyphosphate 1-phosphatase: Ipp (106784339).
3. D-myo-Inositol 3,4-bisphosphate <=> 1D-myo-Inositol 3-phosphate. D-myo-Inositol 3,4-bisphosphate + H2O <=> 1D-myo-Inositol 3-phosphate + Orthophosphate (R04372, EC 3.1.3.66). Catalysed by inositol polyphosphate-4-phosphatase: 106793228.
4. 1D-myo-Inositol 3-phosphate <=> myo-Inositol. Reaction R01187. No gene is listed for this step.

[Reaction sequence 74 (genes listed for only part of it)]
1. Dermatan sulfate <=> (GalNAc)2 (GlcA)1 (LIdoA)1 (S)3. Reaction R07820. No gene is listed for this step.
2. (GalNAc)2 (GlcA)1 (LIdoA)1 (S)3 <=> (GalNAc)2 (GlcA)1 (LIdoA)1 (S)2. G13041 + H2O <=> G13042 + Sulfate (R07821, EC 3.1.6.13). Catalysed by iduronate 2-sulfatase: Ids.
3. (GalNAc)2 (GlcA)1 (LIdoA)1 (S)2 <=> (GalNAc)2 (GlcA)1 (S)2. Reaction R07822. No gene is listed for this step.
4. (GalNAc)2 (GlcA)1 (S)2 <=> (GalNAc)2 (GlcA)1 (S)1. G12336 + H2O <=> G13043 + Sulfate (R07823, EC 3.1.6.12). Catalysed by arylsulfatase B: 106787109, 106787778, 106789725, 106791572.
5. (GalNAc)2 (GlcA)1 (S)1 <=> DWA-2. G13043 + H2O <=> DWA-2 + N-Acetylgalactosamine (R07824, EC 3.2.1.35). Catalysed by hyaluronoglucosaminidase: 106786428.

[Reaction sequence 75 (genes listed for only part of it)]
1. D-Glucose 1-phosphate <=> UDP-glucose. Reaction R00289 (UGP), as in step 3 of reaction sequence 43.
2. UDP-glucose <=> Amylose. UDP-glucose + Amylose <=> UDP + Amylose (R00292, EC 2.4.1.11). Catalysed by glycogen synthase: GlyS (106786129).
3. From the substrate of step 1: D-Glucose 1-phosphate <=> ADP-glucose. Reaction R00948. No gene is listed for this step.
4. ADP-glucose <=> Amylose. Reaction R02421. No gene is listed for this step.
5. Amylose <=> Starch (R02110, EC 2.4.1.18). Catalysed by 1,4-alpha-glucan branching enzyme: AGBE (106785940).

[Reaction sequence 76 (genes listed for only part of it)]
1. (Gal)2 (GlcA)1 (Xyl)1 (Ser)1 <=> (Gal)2 (GalNAc)1 (GlcA)1 (Xyl)1 (Ser)1. Reaction R05929. No gene is listed for this step.
2. (Gal)2 (GalNAc)1 (GlcA)1 (Xyl)1 (Ser)1 <=> (Gal)2 (GalNAc)1 (GlcA)2 (Xyl)1 (Ser)1. UDP-D-glucuronate + G00158 <=> UDP + G00159 (R05931, EC 2.4.1.226). Catalysed by chondroitin polymerizing factor: Chpf (106787614); chondroitin sulfate synthase: Chsy (106790767).
3. (Gal)2 (GalNAc)1 (GlcA)2 (Xyl)1 (Ser)1 <=> (Gal)2 (GalNAc)2 (GlcA)2 (Xyl)1 (Ser)1. UDP-N-acetyl-D-galactosamine + G00159 <=> UDP + G00160 (R05932, EC 2.4.1.175). Catalysed by chondroitin polymerizing factor: Chpf; chondroitin sulfate synthase: Chsy.

[Reaction sequence 77 (genes listed for only part of it)]
1. L-Tyrosine <=> 3,4-Dihydroxy-L-phenylalanine. Tetrahydrobiopterin + L-Tyrosine + Oxygen <=> 3,4-Dihydroxy-L-phenylalanine + Dihydrobiopterin + H2O (R01815, EC 1.14.16.2). Catalysed by tyrosine 3-monooxygenase: ple (106786223).
2. 3,4-Dihydroxy-L-phenylalanine <=> Dopamine. Reaction R02080. No gene is listed for this step.
3. Dopamine <=> L-Noradrenaline. Dopamine + 2 Ascorbate + Oxygen <=> L-Noradrenaline + 2 Monodehydroascorbate + H2O (R02535, EC 1.14.17.1). Catalysed by dopamine beta-monooxygenase: Tbh (106792493).
4. L-Noradrenaline <=> L-Adrenaline. Reaction R02533. No gene is listed for this step.

[Reaction sequence 78 (genes listed for only part of it)]
1. Phosphatidate <=> CDP-diacylglycerol. CTP + Phosphatidate <=> Diphosphate + CDP-diacylglycerol (R01799, EC 2.7.7.41). Catalysed by phosphatidate cytidylyltransferase: Cds (106787267).
2. CDP-diacylglycerol <=> Phosphatidylserine. Reaction R01800. No gene is listed for this step.
3. Phosphatidylserine <=> Phosphatidylethanolamine. Phosphatidylserine <=> Phosphatidylethanolamine + CO2 (R02055, EC 4.1.1.65). Catalysed by phosphatidylserine decarboxylase: Pisd (106791146).

[Further reactions]
  (25R)-3alpha,7alpha,12alpha-Trihydroxy-5beta-cholestan-26-oyl-CoA <=> (25S)-3alpha,7alpha,12alpha-Trihydroxy-5beta-cholestan-26-oyl-CoA (R08734, EC 5.1.99.4). Catalysed by alpha-methylacyl-CoA racemase: Amacr (106786029).
  (25R)-3alpha,7alpha-Dihydroxy-5beta-cholestanoyl-CoA <=> (25S)-3alpha,7alpha-Dihydroxy-5beta-cholestanoyl-CoA (R08739, EC 5.1.99.4). Catalysed by alpha-methylacyl-CoA racemase: Amacr.
  4,4-Dimethyl-5alpha-cholesta-8,14,24-trien-3beta-ol <=> 14-Demethyllanosterol. 14-Demethyllanosterol + NADP+ <=> 4,4-Dimethyl-5alpha-cholesta-8,14,24-trien-3beta-ol + NADPH + H+ (R05639, EC 1.3.1.70). Catalysed by Delta14-sterol reductase (lamin-B receptor): LBR (106793381).
  OPC8-CoA <=> trans-2-Enoyl-OPC8-CoA. OPC8-CoA + FAD <=> trans-2-Enoyl-OPC8-CoA + FADH2 (R07888, EC 1.3.3.6). Catalysed by acyl-CoA oxidase: 106784906, ACOX1.
  OPC6-CoA <=> trans-2-Enoyl-OPC6-CoA. OPC6-CoA + FAD <=> trans-2-Enoyl-OPC6-CoA + FADH2 (R07892, EC 1.3.3.6). Catalysed by acyl-CoA oxidase: 106784906, ACOX1.
  OPC4-CoA <=> trans-2-Enoyl-OPC4-CoA. OPC4-CoA + FAD <=> trans-2-Enoyl-OPC4-CoA + FADH2 (R07896, EC 1.3.3.6). Catalysed by acyl-CoA oxidase: 106784906, ACOX1.
  Pyruvate <=> Oxaloacetate. ATP + Pyruvate + HCO3- <=> ADP + Orthophosphate + Oxaloacetate (R00344, EC 6.4.1.1). Catalysed by pyruvate carboxylase: PCB (106785082).
  Citrate <=> Acetyl-CoA. ATP + Citrate + CoA <=> ADP + Orthophosphate + Acetyl-CoA + Oxaloacetate (R00352, EC 2.3.3.8). Catalysed by ATP citrate (pro-S)-lyase: ATPCL (106788484).
  2-Oxoglutarate <=> L-Glutamate. L-Glutamate + NADP+ + H2O <=> 2-Oxoglutarate + Ammonia + NADPH + H+ (R00248, EC 1.4.1.3). Catalysed by glutamate dehydrogenase (NAD(P)+): Gdh (106789363).
  D-Erythrose 4-phosphate + Glycerone phosphate <=> Sedoheptulose 1,7-bisphosphate. Sedoheptulose 1,7-bisphosphate <=> Glycerone phosphate + D-Erythrose 4-phosphate (R01829, EC 4.1.2.13). Catalysed by fructose-bisphosphate aldolase, class I: 106785748.
  3-Methyl-2-oxobutanoic acid <=> L-Valine. L-Valine + 2-Oxoglutarate <=> 3-Methyl-2-oxobutanoic acid + L-Glutamate (R01214, EC 2.6.1.42). Catalysed by branched-chain amino acid aminotransferase: Bcat.
  (S)-3-Methyl-2-oxopentanoic acid <=> L-Isoleucine. L-Isoleucine + 2-Oxoglutarate <=> (S)-3-Methyl-2-oxopentanoic acid + L-Glutamate (R02199, EC 2.6.1.42). Catalysed by branched-chain amino acid aminotransferase: Bcat.
  (GalNAc)1 (GlcNAc)1 (Man)1 (Rib-ol)1 (P)2 (Ser/Thr)1 <=> (GalNAc)1 (GlcNAc)1 (Man)1 (Rib-ol)2 (P)3 (Ser/Thr)1. G13093 + CDP-ribitol <=> G13094 + CMP (R12295, EC 2.7.8.-). Catalysed by fukutin-related protein: 106793175.
  (GalNAc)1 (GlcA)1 (GlcNAc)1 (Man)1 (Rib-ol)2 (Xyl)1 (P)3 (Ser/Thr)1 <=> (GalNAc)1 (GlcA)1 (GlcNAc)1 (Man)1 (Rib-ol)2 (Xyl)2 (P)3 (Ser/Thr)1. G13096 + UDP-D-xylose <=> G13097 + UDP (R12297, EC 2.4.2.-). Catalysed by glycosyltransferase-like protein LARGE: 106785529.
  (GalNAc)1 (GlcA)1 (GlcNAc)1 (Man)1 (Rib-ol)2 (Xyl)2 (P)3 (Ser/Thr)1 <=> (GalNAc)1 (GlcA)2 (GlcNAc)1 (Man)1 (Rib-ol)2 (Xyl)2 (P)3 (Ser/Thr)1. G13097 + UDP-D-glucuronate <=> G13098 + UDP (R12298, EC 2.4.1.-). Catalysed by glycosyltransferase-like protein LARGE: 106785529.
  Malonyl-[acp] methyl ester <=> 3-Ketoglutaryl-[acp] methyl ester. Malonyl-[acp] methyl ester + Malonyl-[acyl-carrier protein] <=> 3-Ketoglutaryl-[acp] methyl ester + CO2 + Acyl-carrier protein (R10115, EC 2.3.1.179). Catalysed by 3-oxoacyl-[acyl-carrier-protein] synthase II: 106792864, 106793129.
  Glutaryl-[acp] methyl ester <=> 3-Ketopimeloyl-[acp] methyl ester. Glutaryl-[acp] methyl ester + Malonyl-[acyl-carrier protein] <=> 3-Ketopimeloyl-[acp] methyl ester + CO2 + Acyl-carrier protein (R10119, EC 2.3.1.179). Catalysed by 3-oxoacyl-[acyl-carrier-protein] synthase II: 106792864, 106793129.
  Uridine <=> alpha-D-Ribose 1-phosphate. Uridine + Orthophosphate <=> Uracil + alpha-D-Ribose 1-phosphate (R01876, EC 2.4.2.3). Catalysed by uridine phosphorylase: 106787251.
  Riboflavin <=> FMN. ATP + Riboflavin <=> ADP + FMN (R00549, EC 2.7.1.26). Catalysed by riboflavin kinase: Rfk (106790671).
  5-Methoxy-2-methyl-3-(all-trans-polyprenyl)benzene-1,4-diol <=> 3-Demethylubiquinol. 5-Methoxy-2-methyl-3-(all-trans-polyprenyl)benzene-1,4-diol + Reduced acceptor + Oxygen <=> 3-Demethylubiquinol + Acceptor + H2O (R12067, EC 1.14.99.60). Catalysed by 3-demethoxyubiquinol 3-hydroxylase: Coq7.
  L-Cystathionine <=> L-Homocysteine. L-Cystathionine + H2O <=> L-Homocysteine + Ammonia + Pyruvate (R01286, EC 4.4.1.13). Catalysed by kynurenine---oxoglutarate transaminase / cysteine-S-conjugate beta-lyase / glutamine---phenylpyruvate transaminase: Kyat (106789106).
  Cob(II)yrinate a,c diamide <=> Adenosyl cobyrinate a,c diamide. 2 ATP + 2 Cob(II)yrinate a,c diamide + [Reduced NADPH---hemoprotein reductase] <=> 2 Triphosphate + 2 Adenosyl cobyrinate a,c diamide + [Oxidized NADPH---hemoprotein reductase] (R12184, EC 2.5.1.17). Catalysed by cob(I)alamin adenosyltransferase: 106785233.
  5-Carboxy-2-pentenoyl-CoA <=> (3S)-3-Hydroxyadipyl-CoA. 5-Carboxy-2-pentenoyl-CoA + H2O <=> (3S)-3-Hydroxyadipyl-CoA (R06942, EC 4.2.1.17). Catalysed by enoyl-CoA hydratase: Echs1; enoyl-CoA hydratase / long-chain 3-hydroxyacyl-CoA dehydrogenase: Mtpalpha.
  L-Tryptophan <=> L-Formylkynurenine. L-Tryptophan + Oxygen <=> L-Formylkynurenine (R00678, EC 1.13.11.11). Catalysed by tryptophan 2,3-dioxygenase: vermilion (106791535).
  L-Formylkynurenine <=> L-Kynurenine. L-Formylkynurenine + H2O <=> Formate + L-Kynurenine (R01959, EC 3.5.1.9). Catalysed by arylformamidase: KFase (106785535).
  L-Kynurenine <=> 3-Hydroxy-L-kynurenine. L-Kynurenine + Oxygen + NADPH + H+ <=> 3-Hydroxy-L-kynurenine + NADP+ + H2O (R01960, EC 1.14.13.9). Catalysed by kynurenine 3-monooxygenase: cn (106785455).
  Deamino-NAD+ <=> NAD+. ATP + Deamino-NAD+ + L-Glutamine + H2O <=> AMP + Diphosphate + NAD+ + L-Glutamate (R00257, EC 6.3.5.1). Catalysed by NAD+ synthase (glutamine-hydrolysing): Nadsyn (106786887).
  D-Fructose 6-phosphate <=> D-Mannose 6-phosphate. D-Mannose 6-phosphate <=> D-Fructose 6-phosphate (R00772, EC 5.3.1.8). Catalysed by mannose-6-phosphate isomerase: Mpi (106788237).
  Oxaloacetate <=> L-Aspartate. L-Aspartate + 2-Oxoglutarate <=> Oxaloacetate + L-Glutamate (R00355, EC 2.6.1.1). Catalysed by aspartate aminotransferase, cytoplasmic: Got1; aspartate aminotransferase, mitochondrial: Got2.
  Pyruvate <=> L-Alanine. L-Alanine + 2-Oxoglutarate <=> Pyruvate + L-Glutamate (R00258, EC 2.6.1.2). Catalysed by alanine transaminase: 106793981.
  Glycine <=> 5-Aminolevulinate. Succinyl-CoA + Glycine <=> 5-Aminolevulinate + CoA + CO2 (R00830, EC 2.3.1.37). Catalysed by 5-aminolevulinate synthase: Alas (106786584).
  7,8-Dihydroneopterin 3'-triphosphate <=> 6-Carboxy-5,6,7,8-tetrahydropterin. 7,8-Dihydroneopterin 3'-triphosphate + H2O <=> 6-Carboxy-5,6,7,8-tetrahydropterin + Acetaldehyde + Triphosphate (R09959, EC 4.1.2.50). Catalysed by 6-pyruvoyltetrahydropterin/6-carboxytetrahydropterin synthase: purple.
  Acetate <=> Acetyl-CoA. ATP + Acetate + CoA <=> AMP + Diphosphate + Acetyl-CoA (R00235, EC 6.2.1.1). Catalysed by acetyl-CoA synthetase: AcCoAS (106785779).
  L-Gulonate <=> L-Gulono-1,4-lactone. L-Gulono-1,4-lactone + H2O <=> L-Gulonate (R02933, EC 3.1.1.17). Catalysed by gluconolactonase: 106789018.
  2-Oxo-3-hydroxy-4-phosphobutanoate <=> O-Phospho-4-hydroxy-L-threonine. O-Phospho-4-hydroxy-L-threonine + 2-Oxoglutarate <=> 2-Oxo-3-hydroxy-4-phosphobutanoate + L-Glutamate (R05085, EC 2.6.1.52). Catalysed by phosphoserine aminotransferase: 106783703.
  Thiamin monophosphate <=> Thiamine. Thiamin monophosphate + H2O <=> Thiamine + Orthophosphate (R02135, EC 3.1.3.1, 3.1.3.2). Catalysed by alkaline phosphatase: 106784537, Alp12, Alp4; low molecular weight phosphotyrosine protein phosphatase: 106785284.
  Thiamine <=> Thiamin diphosphate. ATP + Thiamine <=> AMP + Thiamin diphosphate (R00619, EC 2.7.6.2). Catalysed by thiamine pyrophosphokinase: 106790763.
  Carbamoyl phosphate <=> N-Carbamoyl-L-aspartate. Carbamoyl phosphate + L-Aspartate <=> Orthophosphate + N-Carbamoyl-L-aspartate (R01397, EC 2.1.3.2). Catalysed by carbamoyl-phosphate synthase / aspartate carbamoyltransferase / dihydroorotase: rudimentary.
  N-Carbamoyl-L-aspartate <=> (S)-Dihydroorotate. (S)-Dihydroorotate + H2O <=> N-Carbamoyl-L-aspartate (R01993, EC 3.5.2.3). Catalysed by carbamoyl-phosphate synthase / aspartate carbamoyltransferase / dihydroorotase: rudimentary.
  Orotate + 5-Phospho-alpha-D-ribose 1-diphosphate <=> Orotidine 5'-phosphate. Orotidine 5'-phosphate + Diphosphate <=> Orotate + 5-Phospho-alpha-D-ribose 1-diphosphate (R01870, EC 2.4.2.10). Catalysed by uridine monophosphate synthetase: r-l (106787491).
  Orotidine 5'-phosphate <=> UMP. Orotidine 5'-phosphate <=> UMP + CO2 (R00965, EC 4.1.1.23). Catalysed by uridine monophosphate synthetase: r-l.
  [Protein]-L-serine + UDP-N-acetyl-D-galactosamine <=> Tn antigen. UDP-N-acetyl-D-galactosamine + [Protein]-L-serine <=> UDP + Tn antigen (R05907, EC 2.4.1.41). Catalysed by polypeptide N-acetylgalactosaminyltransferase: 106784478.
  Tn antigen <=> Thomsen-Friedenreich antigen. UDP-D-galactose + Tn antigen <=> UDP + Thomsen-Friedenreich antigen (R05908, EC 2.4.1.122). Catalysed by glycoprotein-N-acetylgalactosamine 3-beta-galactosyltransferase: C1GalTA (106783926).
  L-Cystathionine <=> L-Cysteine. L-Cystathionine + H2O <=> L-Cysteine + Ammonia + 2-Oxobutanoate (R01001, EC 4.4.1.1). Catalysed by cystathionine gamma-lyase: Cth (106788843).
  N-Acetylneuraminate 9-phosphate <=> N-Acetylneuraminate. N-Acetylneuraminate 9-phosphate + H2O <=> N-Acetylneuraminate + Orthophosphate (R01805, EC 3.1.3.29). Catalysed by N-acylneuraminate-9-phosphatase: 106786016.
  (2R)-3-Sulfolactate <=> 3-Sulfopyruvate. (2R)-3-Sulfolactate + NAD+ <=> 3-Sulfopyruvate + NADH + H+ (R07136, EC 1.1.1.37). Catalysed by malate dehydrogenase: Mdh1; malate dehydrogenase: 106783717, 106785501, Mdh2, 106793632.
  N-Acetylornithine <=> L-Ornithine. N-Acetylornithine + H2O <=> Acetate + L-Ornithine (R00669, EC 3.5.1.14). Catalysed by aminoacylase: 106788996.
  L-Aspartate <=> beta-Alanine. L-Aspartate <=> beta-Alanine + CO2 (R00489, EC 4.1.1.11, 4.1.1.15). Catalysed by glutamate decarboxylase: Gad1; sulfinoalanine decarboxylase / aspartate 1-decarboxylase: 106784190, 106792409, black (106793982).
  Acetoacetate <=> (R)-3-Hydroxybutanoate. (R)-3-Hydroxybutanoate + NAD+ <=> Acetoacetate + NADH + H+ (R01361, EC 1.1.1.30). Catalysed by 3-hydroxybutyrate dehydrogenase: 106785318.
  Spermine <=> 3-Aminopropanal. Spermine + Oxygen + H2O <=> Spermidine + 3-Aminopropanal + Hydrogen peroxide (R09076, EC 1.5.3.16). Catalysed by spermine oxidase: 106787627, 106791332.
  3-Aminopropanal <=> beta-Alanine. 3-Aminopropanal + NAD+ + H2O <=> beta-Alanine + NADH + H+ (R00904, EC 1.2.1.3, 1.2.1.5). Catalysed by aldehyde dehydrogenase (NAD+): Aldh, 106786881; aldehyde dehydrogenase (NAD(P)+): Aldh-III (106787203); aldehyde dehydrogenase family 7 member A1: Aldh7A1.
  N-Acetyl-alpha-D-galactosamine 1-phosphate <=> UDP-N-acetyl-D-galactosamine. UTP + N-Acetyl-alpha-D-galactosamine 1-phosphate <=> Diphosphate + UDP-N-acetyl-D-galactosamine (R10183, EC 2.7.7.83). Catalysed by UDP-N-acetylglucosamine/UDP-N-acetylgalactosamine diphosphorylase: mmy.
  Androstenedione <=> Testosterone. Testosterone + NAD+ <=> Androstenedione + NADH + H+ (R01836, EC 1.1.1.239). Catalysed by 17beta-estradiol 17-dehydrogenase / 3alpha(17beta)-hydroxysteroid dehydrogenase (NAD+) / 3-oxoacyl-[acyl-carrier protein] reductase alpha subunit: 106786284.
  Testosterone <=> Dihydrotestosterone. Dihydrotestosterone + NADP+ <=> Testosterone + NADPH + H+ (R02497, EC 1.3.1.22). Catalysed by 3-oxo-5-alpha-steroid 4-dehydrogenase 3 / polyprenol reductase: 106788533.
  N4-Acetylaminobutanal <=> 4-Acetamidobutanoate. N4-Acetylaminobutanal + NAD+ + H2O <=> 4-Acetamidobutanoate + NADH + H+ (R05050, EC 1.2.1.3). Catalysed by aldehyde dehydrogenase (NAD+): Aldh, 106786881; aldehyde dehydrogenase family 7 member A1: Aldh7A1.
  L-Tryptophan <=> 5-Hydroxy-L-tryptophan. Tetrahydrobiopterin + L-Tryptophan + Oxygen <=> 5-Hydroxy-L-tryptophan + Dihydrobiopterin + H2O (R01814, EC 1.14.16.4). Catalysed by tryptophan 5-monooxygenase: Trhn (106791737).
  (S)-Malate <=> Pyruvate + CO2. (S)-Malate + NADP+ <=> Pyruvate + CO2 + NADPH + H+ (R00216, EC 1.1.1.40). Catalysed by malate dehydrogenase (oxaloacetate-decarboxylating)(NADP+): Men (106788788), 106789646.
  Sulfate <=> Adenylyl sulfate. ATP + Sulfate <=> Diphosphate + Adenylyl sulfate (R00529, EC 2.7.7.4). Catalysed by 3'-phosphoadenosine 5'-phosphosulfate synthase: 106785279.
  Adenylyl sulfate <=> 3'-Phosphoadenylyl sulfate. ATP + Adenylyl sulfate <=> ADP + 3'-Phosphoadenylyl sulfate (R00509, EC 2.7.1.25). Catalysed by 3'-phosphoadenosine 5'-phosphosulfate synthase: 106785279.
  2,5-Dioxopentanoate <=> 2-Oxoglutarate. 2,5-Dioxopentanoate + NADP+ + H2O <=> 2-Oxoglutarate + NADPH + H+ (R00264, EC 1.2.1.3). Catalysed by aldehyde dehydrogenase (NAD+): Aldh, 106786881.
  Phenylpyruvate <=> L-Phenylalanine. L-Phenylalanine + 2-Oxoglutarate <=> Phenylpyruvate + L-Glutamate (R00694, EC 2.6.1.1, 2.6.1.5). Catalysed by tyrosine aminotransferase: Tat; aspartate aminotransferase, cytoplasmic: Got1; aspartate aminotransferase, mitochondrial: Got2.
  Sarcosine <=> Glycine. Sarcosine + Tetrahydrofolate + Electron-transferring flavoprotein <=> Glycine + 5,10-Methylenetetrahydrofolate + Reduced electron-transferring flavoprotein (R00611, EC 1.5.8.3). Catalysed by sarcosine dehydrogenase: 106788912.
  UDP-glucuronate <=> UDP-D-xylose. UDP-glucuronate <=> UDP-D-xylose + CO2 (R01384, EC 4.1.1.35). Catalysed by UDP-glucuronate decarboxylase: Uxs (106786801).
  myo-Inositol <=> D-Glucuronate. myo-Inositol + Oxygen <=> D-Glucuronate + H2O (R01184, EC 1.13.99.1). Catalysed by inositol oxygenase: Miox (106787674).
  N-Acetyl-D-glucosamine <=> N-Acetyl-D-glucosamine 6-phosphate. ATP + N-Acetyl-D-glucosamine <=> ADP + N-Acetyl-D-glucosamine 6-phosphate (R01201, EC 2.7.1.59). Catalysed by N-acetylglucosamine kinase: Nagk (106790384).
  N-Acylsphingosine <=> Glucosylceramide. UDP-glucose + N-Acylsphingosine <=> UDP + Glucosylceramide (R01497, EC 2.4.1.80). Catalysed by ceramide glucosyltransferase: GlcT (106783982).
  Betaine aldehyde <=> Betaine. Betaine aldehyde + NAD+ + H2O <=> Betaine + NADH + 2 H+ (R02565, EC 1.2.1.8). Catalysed by aldehyde dehydrogenase family 7 member A1: Aldh7A1.
  Betaine aldehyde <=> Betaine. Betaine aldehyde + NADP+ + H2O <=> Betaine + NADPH + 2 H+ (R02566, EC 1.2.1.8). Catalysed by aldehyde dehydrogenase family 7 member A1: Aldh7A1.
  Lactosylceramide <=> Globotriaosylceramide. UDP-D-galactose + Lactosylceramide <=> UDP + Globotriaosylceramide (R05960, EC 2.4.1.228). Catalysed by lactosylceramide 4-alpha-galactosyltransferase: 106792676.
  Lc3Cer <=> Lc4Cer. UDP-D-galactose + Lc3Cer <=> UDP + Lc4Cer (R06006, EC 2.4.1.86). Catalysed by beta-1,3-galactosyltransferase 1: 106788159.
  Hexadecanoic acid <=> Palmitoyl-CoA. ATP + Hexadecanoic acid + CoA <=> AMP + Palmitoyl-CoA + Diphosphate (R01280, EC 6.2.1.3). Catalysed by long-chain-fatty-acid---CoA ligase: 106788130, Acsl (106790480); long-chain-fatty-acid---CoA ligase: bgm (106789501).
  Ubiquinone + NADH + H+ => Ubiquinol + NAD+. Ubiquinone + NADH + H+ + 4 H+ <=> Ubiquinol + NAD+ + 4 H+ (R11945, EC 7.1.1.2). Catalysed by NADH dehydrogenase (ubiquinone) Fe-S protein 1: ND-75 (106793084); NADH dehydrogenase (ubiquinone) Fe-S protein 3: ND-30 (106783924); NADH dehydrogenase (ubiquinone) Fe-S protein 7: 106786564; NADH dehydrogenase (ubiquinone) Fe-S protein 8: ND-23 (106788365); NADH dehydrogenase (ubiquinone) flavoprotein 1: ND-51 (106786179); NADH dehydrogenase (ubiquinone) flavoprotein 2: ND-24 (106783963).
  Ubiquinone + Succinate <=> Ubiquinol + Fumarate (R13223, EC 1.3.5.1). Catalysed by succinate dehydrogenase (ubiquinone) flavoprotein subunit: 106791181, SdhA; succinate dehydrogenase (ubiquinone) iron-sulfur subunit: SdhB, 106793398.
  D-Ribose 5-phosphate <=> 5-Phospho-alpha-D-ribose 1-diphosphate. ATP + D-Ribose 5-phosphate <=> AMP + 5-Phospho-alpha-D-ribose 1-diphosphate (R01049, EC 2.7.6.1). Catalysed by ribose-phosphate pyrophosphokinase: Prps (106789030).
  (Glc)3 (GlcNAc)2 (Man)9 (PP-Dol)1 + Protein asparagine <=> Dolichyl diphosphate + (Glc)3 (GlcNAc)2 (Man)9 (Asn)1. Protein asparagine + G00008 <=> Dolichyl diphosphate + G00009 (R05976, EC 2.4.99.18). Catalysed by dolichyl-diphosphooligosaccharide---protein glycosyltransferase subunit 4: 106789727; dolichyl-diphosphooligosaccharide---protein glycosyltransferase: Stt3A (106785938); dolichyl-diphosphooligosaccharide---protein glycosyltransferase subunit 1 (ribophorin I): Rpn1 (106789596); dolichyl-diphosphooligosaccharide---protein glycosyltransferase subunit 2 (ribophorin II): OstDelta (106793270); dolichyl-diphosphooligosaccharide---protein glycosyltransferase subunit DAD1/OST2: Dad1 (106792730); dolichyl-diphosphooligosaccharide---protein glycosyltransferase subunit DDOST/WBP1: Ost48 (106793123).
  ADP + Orthophosphate <=> ATP + H2O. ATP + H2O <=> ADP + Orthophosphate (R00086, EC 3.6.1.15). Catalysed by nucleoside-triphosphatase: 106788761.
  Malonyl-[acyl-carrier protein] + Hexadecanoyl-[acp] <=> 3-Oxostearoyl-[acp]. Hexadecanoyl-[acp] + Malonyl-[acyl-carrier protein] <=> 3-Oxostearoyl-[acp] + Acyl-carrier protein + CO2 (R07762, EC 2.3.1.179, 2.3.1.199). Catalysed by 3-oxoacyl-[acyl-carrier-protein] synthase II: 106792864, 106793129; elongation of very long chain fatty acids protein 6: Baldspot (106791755).
  Tetradecanoyl-[acp] <=> Tetradecanoic acid. Tetradecanoyl-[acp] + H2O <=> Acyl-carrier protein + Tetradecanoic acid (R08159, EC 3.1.2.14). Catalysed by fatty acid synthase, animal type: FASN1.
  Hexadecanoyl-[acp] <=> Hexadecanoic acid. Hexadecanoyl-[acp] + H2O <=> Acyl-carrier protein + Hexadecanoic acid (R01706, EC 2.3.1.85). Catalysed by fatty acid synthase, animal type: FASN1.
  Hexadecanoic acid <=> Palmitoyl-CoA. Palmitoyl-CoA + H2O <=> CoA + Hexadecanoic acid (R01274, EC 3.1.2.22). Catalysed by palmitoyl-protein thioesterase: Ppt1 (106790031).
  Palmitoyl-CoA + Retinol <=> CoA + Retinyl palmitate (R02367, EC 2.3.1.76). Catalysed by diacylglycerol O-acyltransferase 1: mdy.
  Retinol <=> Retinal. Retinol + NAD+ <=> Retinal + NADH + H+ (R02124, EC 1.1.1.1). Catalysed by S-(hydroxymethyl)glutathione dehydrogenase / alcohol dehydrogenase: Fdh (106787570).
  Links Retinol and Retinyl ester. Acyl-CoA + Retinol <=> CoA + Retinyl ester (R02366, EC 2.3.1.76). Catalysed by diacylglycerol O-acyltransferase 1: mdy.
  11-cis-Retinol <=> 11-cis-Retinyl palmitate. Palmitoyl-CoA + 11-cis-Retinol <=> CoA + 11-cis-Retinyl palmitate (R08381, EC 2.3.1.76). Catalysed by diacylglycerol O-acyltransferase 1: mdy.
  Retinol <=> Retinal. Retinol + NADP+ <=> Retinal + NADPH + H+ (R08379, EC 1.1.1.300). Catalysed by dehydrogenase/reductase SDR family member 4: DHRS4 (106792068); retinol dehydrogenase 12: 106793547; retinol dehydrogenase 13: 106793154.
  Acetyl-CoA <=> Malonyl-CoA. Malonyl-CoA <=> Acetyl-CoA + CO2 (R00233, EC 4.1.1.9). Catalysed by malonyl-CoA decarboxylase: 106784380.
  Malonyl-CoA <=> Very-long-chain 3-oxoacyl-CoA. Very-long-chain acyl-CoA + Malonyl-CoA <=> Very-long-chain 3-oxoacyl-CoA + CO2 + CoA (R10825, EC 2.3.1.199). Catalysed by elongation of very long chain fatty acids protein 6: Baldspot; elongation of very long chain fatty acids protein 4: 106784445.
  Acetoacetyl-CoA <=> Acetoacetate. Succinyl-CoA + Acetoacetate <=> Succinate + Acetoacetyl-CoA (R00410, EC 2.8.3.5). Catalysed by 3-oxoacid CoA-transferase: SCOT (106788260).
  Cholesterol <=> 7-Dehydrocholesterol. Cholesterol + Oxygen + NADH + H+ <=> 7-Dehydrocholesterol + NAD+ + 2 H2O (R11007, EC 1.14.19.21). Catalysed by cholesterol 7-desaturase: nvd (106783952).
  Cholesterol <=> 7-Dehydrocholesterol. Cholesterol + Oxygen + NADPH + H+ <=> 7-Dehydrocholesterol + NADP+ + 2 H2O (R11008, EC 1.14.19.21). Catalysed by cholesterol 7-desaturase: nvd.
  Carnosine <=> beta-Alanyl-N(pi)-methyl-L-histidine. S-Adenosyl-L-methionine + Carnosine <=> S-Adenosyl-L-homocysteine + beta-Alanyl-N(pi)-methyl-L-histidine (R02144, EC 2.1.1.22). Catalysed by carnosine N-methyltransferase: 106786449.
  beta-Alanine <=> Carnosine. Carnosine + H2O <=> beta-Alanine + L-Histidine (R01166, EC 3.4.13.18). Catalysed by cytosolic nonspecific dipeptidase: Cndp2 (106789699).
  3-Oxopropanoate <=> beta-Alanine. beta-Alanine + 2-Oxoglutarate <=> 3-Oxopropanoate + L-Glutamate (R00908, EC 2.6.1.19). Catalysed by 4-aminobutyrate aminotransferase / (S)-3-amino-2-methylpropionate transaminase: Gabat.
  Propanoyl-CoA <=> 2-Methylacetoacetyl-CoA. Propanoyl-CoA + Acetyl-CoA <=> CoA + 2-Methylacetoacetyl-CoA (R00927, EC 2.3.1.16). Catalysed by acetyl-CoA acyltransferase 2: yip2; acetyl-CoA acyltransferase: Mtpbeta.
  Propanoyl-CoA <=> Enzyme N6-(S-propyldihydrolipoyl)lysine. Propanoyl-CoA + Enzyme N6-(dihydrolipoyl)lysine <=> CoA + Enzyme N6-(S-propyldihydrolipoyl)lysine (R10998, EC 2.3.1.168). Catalysed by 2-oxoisovalerate dehydrogenase E2 component (dihydrolipoyl transacylase): Dbct.
  L-Glutamate <=> L-Glutamine. L-Glutamine + H2O <=> L-Glutamate + Ammonia (R00256, EC 3.5.1.2, 6.3.5.5). Catalysed by glutaminase: GLS (106785488); carbamoyl-phosphate synthase / aspartate carbamoyltransferase / dihydroorotase: rudimentary.
  2-Oxoglutaramate <=> 2-Oxoglutarate. 2-Oxoglutaramate + H2O <=> 2-Oxoglutarate + Ammonia (R00269, EC 3.5.1.3). Catalysed by omega-amidase: 106786595.
  2-Oxoglutarate <=> L-Glutamate. 2 L-Glutamate + NAD+ <=> L-Glutamine + 2-Oxoglutarate + NADH + H+ (R00093, EC 1.4.1.14). Catalysed by glutamate synthase (NADH): 106785427.
  L-Glutamate <=> (S)-1-Pyrroline-5-carboxylate. (S)-1-Pyrroline-5-carboxylate + NAD+ + 2 H2O <=> L-Glutamate + NADH + H+ (R00707, EC 1.2.1.88). Catalysed by 1-pyrroline-5-carboxylate dehydrogenase: P5CDh1.
  2-Oxoglutarate <=> L-Glutamate. L-Glutamate + NAD+ + H2O <=> 2-Oxoglutarate + Ammonia + NADH + H+ (R00243, EC 1.4.1.3). Catalysed by glutamate dehydrogenase (NAD(P)+): Gdh.
  Glycine + 2-Oxoglutarate <=> Glyoxylate + L-Glutamate. Glycine + H2O + Oxygen <=> Glyoxylate + Ammonia + Hydrogen peroxide (R00366, EC 1.4.3.3). Catalysed by D-amino-acid oxidase: Daao2 (106785987).
  Glyoxylate <=> Glycolate. Glycolate + NADP+ <=> Glyoxylate + NADPH + H+ (R00465, EC 1.1.1.79). Catalysed by glyoxylate/hydroxypyruvate reductase: 106788523, 106789984.
  (4R)-4-Hydroxy-2-oxoglutarate <=> L-erythro-4-Hydroxyglutamate. L-erythro-4-Hydroxyglutamate + 2-Oxoglutarate <=> (4R)-4-Hydroxy-2-oxoglutarate + L-Glutamate (R05052, EC 2.6.1.1). Catalysed by aspartate aminotransferase, cytoplasmic: Got1; aspartate aminotransferase, mitochondrial: Got2.

The pathway described above: Metabolic pathways - Polistes canadensis
KEGG pathway pcf01100
